Cardiolipin Biosynthesis CL(a-15:0/i-15:0/i-21:0/23:0) (PW535912)

Organism: Mus musculus
Category: Metabolic
Propagated by homology from PW412226

Description
Cardiolipin (CL) is an important component of the inner mitochondrial membrane where it constitutes about 20% of the total lipid composition. It is essential for the optimal function of numerous enzymes that are involved in mitochondrial energy metabolism (Wikipedia). Cardiolipin biosynthesis occurs mainly in the mitochondria, but there also exists an alternative synthesis route for CDP-diacylglycerol that takes place in the endoplasmic reticulum. This second route may supplement this pathway. All membrane-localized enzymes are coloured dark green in the image. First, dihydroxyacetone phosphate (or glycerone phosphate) from glycolysis is used by the cytosolic enzyme glycerol-3-phosphate dehydrogenase [NAD(+)] to synthesize sn-glycerol 3-phosphate. Second, the mitochondrial outer membrane enzyme glycerol-3-phosphate acyltransferase esterifies an acyl-group to the sn-1 position of sn-glycerol 3-phosphate to form 1-acyl-sn-glycerol 3-phosphate (lysophosphatidic acid or LPA). Third, the enzyme 1-acyl-sn-glycerol-3-phosphate acyltransferase converts LPA into phosphatidic acid (PA or 1,2-diacyl-sn-glycerol 3-phosphate) by esterifying an acyl-group to the sn-2 position of the glycerol backbone. PA is then transferred to the inner mitochondrial membrane to continue cardiolipin synthesis. Fourth, magnesium-dependent phosphatidate cytidylyltransferase catalyzes the conversion of PA into CDP-diacylglycerol. Fifth, CDP-diacylglycerol--glycerol-3-phosphate 3-phosphatidyltransferase synthesizes phosphatidylglycerophosphate (PGP). Sixth, phosphatidylglycerophosphatase and protein-tyrosine phosphatase dephosphorylates PGP to form phosphatidylglycerol (PG). Last, cardiolipin synthase catalyzes the synthesis of cardiolipin by transferring a phosphatidyl group from a second CDP-diacylglycerol to PG. It requires a divalent metal cation cofactor.

Reactions among these elements
1. Dihydroxyacetone phosphate + NADH => Glycerol 3-phosphate + NAD; enzyme: Glycerol-3-phosphate dehydrogenase [NAD(+)], cytoplasmic (Gpd1)

Proteins
Glycerol-3-phosphate dehydrogenase [NAD(+)], cytoplasmic (Gpd1, P13707); Glycerol-3-phosphate dehydrogenase [NAD(+)], cytoplasmic (Gpd1, Q5DTS5); 1-Acyl-sn-glycerol-3-phosphate acyltransferase epsilon (Agpat5, Q9D1E8); 1-acyl-sn-glycerol-3-phosphate acyltransferase epsilon (Agpat5, Q8CGN6); Phosphatidate cytidylyltransferase 2 (Cds2, Q99L43); Phosphatidate cytidylyltransferase 2 (Cds2, Q6NSU1); CDP-diacylglycerol--glycerol-3-phosphate 3-phosphatidyltransferase, mitochondrial (Pgs1, Q8BHF7); CDP-diacylglycerol--glycerol-3-phosphate 3-phosphatidyltransferase, mitochondrial (Pgs1, Q8R4R7); Phosphatidylglycerophosphatase and protein-tyrosine phosphatase 1 (Ptpmt1, Q66GT5); Phosphatidylglycerophosphatase and protein-tyrosine phosphatase 1 (Ptpmt1, Q9D622); Glycerol-3-phosphate acyltransferase; Cardiolipin synthase

Genes in the diagram
Gpam, Crls1

Metabolites
Anteisopentadecanoyl-CoA; CDP-DG(a-15:0/i-15:0); Coenzyme A; Cytidine monophosphate; Cytidine triphosphate; Dihydroxyacetone phosphate; Glycerol 3-phosphate; Hydrogen Ion; Isopentadecanoyl-CoA; NAD; NADH; PG(16:0/16:0); Phosphate; Pyrophosphate; Water